A KEGG organism pathway
Organism: Dyella thailandensis (Prokaryotes > Bacteria > other Gammaproteobacteria > Dyella)
Genes are placed on KEGG's reference pathway by orthology. The organism may not use every step.
Only part of this genome's gene assignments is listed here.

[Reaction sequence 1]
1. L-Proline <=> (S)-1-Pyrroline-5-carboxylate. L-Proline + Quinone <=> (S)-1-Pyrroline-5-carboxylate + Hydroquinone (R01253, EC 1.5.5.2). Catalysed by RHH-type transcriptional regulator, proline utilization regulon repressor / proline dehydrogenase / delta 1-pyrroline-5-carboxylate dehydrogenase: putA (ACQVBX_13445).
2. (S)-1-Pyrroline-5-carboxylate <=> L-Glutamate 5-semialdehyde. L-Glutamate 5-semialdehyde <=> (S)-1-Pyrroline-5-carboxylate + H2O (R03314). Non-enzymatic.
3. L-Glutamate 5-semialdehyde <=> L-Glutamate. L-Glutamate 5-semialdehyde + NADP+ + H2O <=> L-Glutamate + NADPH + H+ (R13148, EC 1.2.1.88). Catalysed by RHH-type transcriptional regulator, proline utilization regulon repressor / proline dehydrogenase / delta 1-pyrroline-5-carboxylate dehydrogenase: putA.

[Reaction sequence 2 (genes listed for only part of it)]
1. D-Fructose 6-phosphate <=> D-Glucosamine 6-phosphate. Reaction R00768.
2. D-Glucosamine 6-phosphate <=> alpha-D-Glucosamine 1-phosphate. Reaction R02060.
3. alpha-D-Glucosamine 1-phosphate <=> N-Acetyl-alpha-D-glucosamine 1-phosphate. Acetyl-CoA + alpha-D-Glucosamine 1-phosphate <=> CoA + N-Acetyl-alpha-D-glucosamine 1-phosphate (R05332, EC 2.3.1.157). Catalysed by bifunctional UDP-N-acetylglucosamine pyrophosphorylase / glucosamine-1-phosphate N-acetyltransferase: glmU (ACQVBX_13980).
4. N-Acetyl-alpha-D-glucosamine 1-phosphate <=> UDP-N-acetyl-alpha-D-glucosamine. UTP + N-Acetyl-alpha-D-glucosamine 1-phosphate <=> Diphosphate + UDP-N-acetyl-alpha-D-glucosamine (R00416, EC 2.7.7.23). Catalysed by bifunctional UDP-N-acetylglucosamine pyrophosphorylase / glucosamine-1-phosphate N-acetyltransferase: glmU.

[Reaction sequence 3 (genes listed for only part of it)]
1. ADP <=> dADP. Reaction R02017.
2. dADP <=> dATP. ATP + dADP <=> ADP + dATP (R01137, EC 2.7.4.6). Catalysed by nucleoside-diphosphate kinase: ndk (ACQVBX_06295).
3. New starting compound: GDP <=> dGDP. Reaction R02019.
4. dGDP <=> dGTP. ATP + dGDP <=> ADP + dGTP (R01857, EC 2.7.4.6). Catalysed by nucleoside-diphosphate kinase: ndk.
5. New starting compound: CDP <=> dCDP. Reaction R02024.
6. dCDP <=> dCTP. ATP + dCDP <=> ADP + dCTP (R02326, EC 2.7.4.6). Catalysed by nucleoside-diphosphate kinase: ndk.
7. New starting compound: UDP <=> dUDP. Reaction R02018.
8. dUDP <=> dUTP. ATP + dUDP <=> ADP + dUTP (R02331, EC 2.7.4.6). Catalysed by nucleoside-diphosphate kinase: ndk.

[Reaction sequence 4 (genes listed for only part of it)]
1. IMP <=> Xanthosine 5'-phosphate. Reaction R01130.
2. Xanthosine 5'-phosphate <=> GMP. ATP + Xanthosine 5'-phosphate + Ammonia <=> AMP + Diphosphate + GMP (R01230, EC 6.3.5.2). Catalysed by GMP synthase (glutamine-hydrolysing): guaA (ACQVBX_06245). Alternatively: ATP + Xanthosine 5'-phosphate + L-Glutamine + H2O <=> AMP + Diphosphate + GMP + L-Glutamate (R01231, EC 6.3.5.2). Catalysed by GMP synthase (glutamine-hydrolysing): guaA.
3. GMP <=> GDP. Reaction R00332.
4. GDP <=> GTP. ATP + GDP <=> ADP + GTP (R00330, EC 2.7.4.6). Catalysed by nucleoside-diphosphate kinase: ndk.

[Reaction sequence 5 (genes listed for only part of it)]
1. L-Methionine <=> S-Adenosyl-L-methionine. Orthophosphate + Diphosphate + S-Adenosyl-L-methionine <=> ATP + L-Methionine + H2O (R00177, EC 2.5.1.6). Catalysed by S-adenosylmethionine synthetase: metK (ACQVBX_12080).
2. S-Adenosyl-L-methionine <=> S-Adenosyl-L-homocysteine. Reaction R04858.
3. S-Adenosyl-L-homocysteine <=> L-Homocysteine. S-Adenosyl-L-homocysteine + H2O <=> Adenosine + L-Homocysteine (R00192, EC 3.13.2.1). Catalysed by adenosylhomocysteinase: ahcY (ACQVBX_12115).
4. L-Serine + L-Homocysteine <=> L-Cystathionine. Reaction R01290.

[Reaction sequence 6 (genes listed for only part of it)]
1. beta-D-Glucose 6-phosphate <=> D-Glucono-1,5-lactone 6-phosphate. Reaction R02736 or R10907.
2. D-Glucono-1,5-lactone 6-phosphate <=> 6-Phospho-D-gluconate. Reaction R02035.
3. 6-Phospho-D-gluconate <=> D-Ribulose 5-phosphate. 6-Phospho-D-gluconate + NADP+ <=> D-Ribulose 5-phosphate + CO2 + NADPH + H+ (R01528, EC 1.1.1.44). Catalysed by 6-phosphogluconate dehydrogenase: gndA (ACQVBX_13595). Alternatively: 6-Phospho-D-gluconate + NAD+ <=> D-Ribulose 5-phosphate + CO2 + NADH + H+ (R10221, EC 1.1.1.343). Catalysed by 6-phosphogluconate dehydrogenase: gndA.

[Further reactions]
- Acetyl-CoA <=> Malonyl-CoA. ATP + Acetyl-CoA + HCO3- <=> ADP + Orthophosphate + Malonyl-CoA (R00742, EC 6.4.1.2). Catalysed by acetyl-CoA carboxylase, biotin carboxylase subunit: accC (ACQVBX_16695).
- Succinate <=> Succinyl-CoA. ATP + Succinate + CoA <=> ADP + Orthophosphate + Succinyl-CoA (R00405, EC 6.2.1.5). Catalysed by succinyl-CoA synthetase alpha subunit: sucD (ACQVBX_11685).
- 3-Phospho-D-glyceroyl phosphate <=> D-Glyceraldehyde 3-phosphate. D-Glyceraldehyde 3-phosphate + Orthophosphate + NAD+ <=> 3-Phospho-D-glyceroyl phosphate + NADH + H+ (R01061, EC 1.2.1.12). Catalysed by glyceraldehyde 3-phosphate dehydrogenase (phosphorylating): gap (ACQVBX_17730).
- S-Adenosyl-L-methionine <=> S-Adenosylmethioninamine. S-Adenosyl-L-methionine + H+ <=> S-Adenosylmethioninamine + CO2 (R00178, EC 4.1.1.50). Catalysed by S-adenosylmethionine decarboxylase: speD (ACQVBX_12620).
- 5'-Phosphoribosyl-N-formylglycinamide <=> 2-(Formamido)-N1-(5'-phosphoribosyl)acetamidine. ATP + 5'-Phosphoribosyl-N-formylglycinamide + L-Glutamine + H2O <=> ADP + Orthophosphate + 2-(Formamido)-N1-(5'-phosphoribosyl)acetamidine + L-Glutamate (R04463, EC 6.3.5.3). Catalysed by phosphoribosylformylglycinamidine synthase: purL (ACQVBX_00210).
- 2-(Formamido)-N1-(5'-phosphoribosyl)acetamidine <=> Aminoimidazole ribotide. ATP + 2-(Formamido)-N1-(5'-phosphoribosyl)acetamidine <=> ADP + Orthophosphate + Aminoimidazole ribotide (R04208, EC 6.3.3.1). Catalysed by phosphoribosylformylglycinamidine cyclo-ligase: purM (ACQVBX_00900).
- 3-Phospho-D-glycerate <=> 2-Phospho-D-glycerate. 2-Phospho-D-glycerate <=> 3-Phospho-D-glycerate (R01518, EC 5.4.2.11). Catalysed by 2,3-bisphosphoglycerate-dependent phosphoglycerate mutase: gpmA (ACQVBX_13885).
- Phosphoenolpyruvate <=> Pyruvate. ATP + Pyruvate <=> ADP + Phosphoenolpyruvate (R00200, EC 2.7.1.40). Catalysed by pyruvate kinase: pyk (ACQVBX_17740).
- L-2-Aminoadipate 6-semialdehyde <=> L-2-Aminoadipate (R13037). Catalysed by L-aminoadipate-semialdehyde dehydrogenase: amaB (ACQVBX_04205).
- D-erythro-1-(Imidazol-4-yl)glycerol 3-phosphate <=> 3-(Imidazol-4-yl)-2-oxopropyl phosphate. D-erythro-1-(Imidazol-4-yl)glycerol 3-phosphate <=> 3-(Imidazol-4-yl)-2-oxopropyl phosphate + H2O (R03457, EC 4.2.1.19). Catalysed by imidazoleglycerol-phosphate dehydratase / histidinol-phosphatase: hisB (ACQVBX_04480).
- 3-(Imidazol-4-yl)-2-oxopropyl phosphate <=> L-Histidinol phosphate. L-Histidinol phosphate + 2-Oxoglutarate <=> 3-(Imidazol-4-yl)-2-oxopropyl phosphate + L-Glutamate (R03243, EC 2.6.1.9). Catalysed by histidinol-phosphate aminotransferase: hisC (ACQVBX_04475).
- L-Histidinol phosphate <=> L-Histidinol. L-Histidinol phosphate + H2O <=> L-Histidinol + Orthophosphate (R03013, EC 3.1.3.15). Catalysed by imidazoleglycerol-phosphate dehydratase / histidinol-phosphatase: hisB.
- UDP-2,3-bis(3-hydroxytetradecanoyl)glucosamine + Lipid X <=> Lipid A disaccharide. UDP-2,3-bis(3-hydroxytetradecanoyl)glucosamine + Lipid X <=> UDP + Lipid A disaccharide (R04606, EC 2.4.1.182). Catalysed by lipid-A-disaccharide synthase: lpxB (ACQVBX_09905).
- Lipid A disaccharide <=> 2,3,2'3'-Tetrakis(3-hydroxytetradecanoyl)-D-glucosaminyl-1,6-beta-D-glucosamine 1,4'-bisphosphate. ATP + Lipid A disaccharide <=> ADP + 2,3,2'3'-Tetrakis(3-hydroxytetradecanoyl)-D-glucosaminyl-1,6-beta-D-glucosamine 1,4'-bisphosphate (R04657, EC 2.7.1.130). Catalysed by tetraacyldisaccharide 4'-kinase: lpxK (ACQVBX_04455).
- L-Glutamate <=> L-Glutamyl-tRNA(Glu). tRNA(Glu) + L-Glutamate + ATP <=> L-Glutamyl-tRNA(Glu) + Diphosphate + AMP (R05578, EC 6.1.1.17). Catalysed by glutamyl-tRNA synthetase: gltX (ACQVBX_08670).
- L-Glutamyl-tRNA(Glu) <=> (S)-4-Amino-5-oxopentanoate. L-Glutamyl-tRNA(Glu) + NADPH + H+ <=> (S)-4-Amino-5-oxopentanoate + tRNA(Glu) + NADP+ (R04109, EC 1.2.1.70). Catalysed by glutamyl-tRNA reductase: hemA (ACQVBX_10320).
- Glycine <=> Ammonia. Glycine + Tetrahydrofolate + NAD+ <=> 5,10-Methylenetetrahydrofolate + Ammonia + CO2 + NADH + H+ (R01221, EC 1.4.1.27). Catalysed by glycine cleavage system T protein (aminomethyltransferase): gcvT (ACQVBX_17970).
- Pimeloyl-[acyl-carrier protein] methyl ester <=> Pimeloyl-[acyl-carrier protein]. Pimeloyl-[acyl-carrier protein] methyl ester + H2O <=> Pimeloyl-[acyl-carrier protein] + Methanol (R09725, EC 3.1.1.85). Catalysed by pimeloyl-[acyl-carrier protein] methyl ester esterase: bioH (ACQVBX_15560).
- GTP <=> 2,5-Diamino-6-(5-phospho-D-ribosylamino)pyrimidin-4(3H)-one. GTP + 4 H2O <=> Formate + 2,5-Diamino-6-(5-phospho-D-ribosylamino)pyrimidin-4(3H)-one + 2 Orthophosphate (R00425, EC 3.5.4.25). Catalysed by 3,4-dihydroxy 2-butanone 4-phosphate synthase / GTP cyclohydrolase II: ribBA (ACQVBX_11430).
- D-Ribulose 5-phosphate <=> L-3,4-Dihydroxybutan-2-one 4-phosphate. D-Ribulose 5-phosphate <=> L-3,4-Dihydroxybutan-2-one 4-phosphate + Formate (R07281, EC 4.1.99.12). Catalysed by 3,4-dihydroxy 2-butanone 4-phosphate synthase / GTP cyclohydrolase II: ribBA.
- Thiamin monophosphate <=> Thiamin diphosphate. ATP + Thiamin monophosphate <=> ADP + Thiamin diphosphate (R00617, EC 2.7.4.16). Catalysed by thiamine-monophosphate kinase: thiL (ACQVBX_11405).
- (2S,4S)-4-Hydroxy-2,3,4,5-tetrahydrodipicolinate <=> 2,3,4,5-Tetrahydrodipicolinate. 2,3,4,5-Tetrahydrodipicolinate + NAD+ + H2O <=> (2S,4S)-4-Hydroxy-2,3,4,5-tetrahydrodipicolinate + NADH + H+ (R04198, EC 1.17.1.8). Catalysed by 4-hydroxy-tetrahydrodipicolinate reductase: dapB (ACQVBX_06525).
- (2S,4S)-4-Hydroxy-2,3,4,5-tetrahydrodipicolinate <=> 2,3,4,5-Tetrahydrodipicolinate. 2,3,4,5-Tetrahydrodipicolinate + NADP+ + H2O <=> (2S,4S)-4-Hydroxy-2,3,4,5-tetrahydrodipicolinate + NADPH + H+ (R04199, EC 1.17.1.8). Catalysed by 4-hydroxy-tetrahydrodipicolinate reductase: dapB.
- 2,3,4,5-Tetrahydrodipicolinate <=> N-Succinyl-2-L-amino-6-oxoheptanedioate. Succinyl-CoA + 2,3,4,5-Tetrahydrodipicolinate + H2O <=> CoA + N-Succinyl-2-L-amino-6-oxoheptanedioate (R04365, EC 2.3.1.117). Catalysed by 2,3,4,5-tetrahydropyridine-2,6-dicarboxylate N-succinyltransferase: dapD (ACQVBX_09825).
- 3,4-Dihydroxy-L-phenylalanine <=> 4,5-seco-Dopa. 3,4-Dihydroxy-L-phenylalanine + Oxygen <=> 4,5-seco-Dopa (R08836, EC 1.13.11.-). Catalysed by 4,5-DOPA dioxygenase extradiol: ACQVBX_02185.
- 2-Methylcitrate <=> 2-Methyl-trans-aconitate. 2-Methylcitrate <=> 2-Methyl-trans-aconitate + H2O (R11263, EC 4.2.1.117). Catalysed by 2-methylcitrate dehydratase (2-methyl-trans-aconitate forming): acnD (ACQVBX_09155).
- 2-Methyl-trans-aconitate <=> (Z)-But-2-ene-1,2,3-tricarboxylate (R11264, EC 5.3.3.-). Catalysed by 2-methylaconitate isomerase: prpF (ACQVBX_09145).
- (2S,3R)-3-Hydroxybutane-1,2,3-tricarboxylate <=> Succinate. (2S,3R)-3-Hydroxybutane-1,2,3-tricarboxylate <=> Pyruvate + Succinate (R00409, EC 4.1.3.30). Catalysed by isocitrate/methylisocitrate lyase: aceA (ACQVBX_13855); methylisocitrate lyase: prpB (ACQVBX_09175).
- 4-Methyl-2-oxopentanoate + Thiamin diphosphate <=> 3-Methyl-1-hydroxybutyl-ThPP + CO2 (R07601, EC 1.2.4.4). Catalysed by 2-oxoisovalerate dehydrogenase E1 component subunit alpha: pdhA (ACQVBX_17665).
- 3-Methyl-1-hydroxybutyl-ThPP + Enzyme N6-(lipoyl)lysine <=> [Dihydrolipoyllysine-residue (2-methylpropanoyl)transferase] S-(3-methylbutanoyl)dihydrolipoyllysine + Thiamin diphosphate (R07602, EC 1.2.4.4). Catalysed by 2-oxoisovalerate dehydrogenase E1 component subunit alpha: pdhA.
- Anthraniloyl-CoA <=> 2-Methylquinolin-4-ol. Anthraniloyl-CoA + 2 Malonyl-CoA <=> 2-Methylquinolin-4-ol + 3 CO2 + 3 CoA (R12049, EC 2.3.1.-). Catalysed by acyl carrier protein: acpP (ACQVBX_03820).
- 7-Carboxy-7-carbaguanine <=> 7-Cyano-7-carbaguanine. 2 ATP + Ammonia + 7-Carboxy-7-carbaguanine <=> 2 AMP + 2 Diphosphate + 7-Cyano-7-carbaguanine (R09978, EC 6.3.4.20). Catalysed by 7-cyano-7-deazaguanine synthase: queC (ACQVBX_11550).
- 2-Dehydro-3-deoxy-D-arabino-heptonate 7-phosphate <=> 3-Dehydroquinate. 2-Dehydro-3-deoxy-D-arabino-heptonate 7-phosphate <=> 3-Dehydroquinate + Orthophosphate (R03083, EC 4.2.3.4). Catalysed by 3-dehydroquinate synthase: aroB (ACQVBX_00230).
- Acetate <=> Acetyl-CoA. ATP + Acetate + CoA <=> AMP + Diphosphate + Acetyl-CoA (R00235, EC 6.2.1.1). Catalysed by acetyl-CoA synthetase: acs (ACQVBX_14950).
- O-Phospho-4-hydroxy-L-threonine <=> 2-Amino-3-oxo-4-phosphonooxybutyrate. O-Phospho-4-hydroxy-L-threonine + NAD+ <=> 2-Amino-3-oxo-4-phosphonooxybutyrate + NADH + H+ (R05681, EC 1.1.1.262). Catalysed by 4-hydroxythreonine-4-phosphate dehydrogenase: pdxA (ACQVBX_11915).
- 2-Amino-3-oxo-4-phosphonooxybutyrate <=> 3-Amino-2-oxopropyl phosphate. 2-Amino-3-oxo-4-phosphonooxybutyrate <=> 3-Amino-2-oxopropyl phosphate + CO2 (R07406, EC 1.1.1.262). Catalysed by 4-hydroxythreonine-4-phosphate dehydrogenase: pdxA.
- L-Glutamine <=> Carbamoyl phosphate. 2 ATP + L-Glutamine + HCO3- + H2O <=> 2 ADP + Orthophosphate + L-Glutamate + Carbamoyl phosphate (R00575, EC 6.3.5.5). Catalysed by carbamoyl-phosphate synthase large subunit: carB (ACQVBX_06510).
- Orotate + 5-Phospho-alpha-D-ribose 1-diphosphate <=> Orotidine 5'-phosphate. Orotidine 5'-phosphate + Diphosphate <=> Orotate + 5-Phospho-alpha-D-ribose 1-diphosphate (R01870, EC 2.4.2.10). Catalysed by orotate phosphoribosyltransferase: pyrE (ACQVBX_15380).
- Urocanate <=> 4-Imidazolone-5-propanoate. 4-Imidazolone-5-propanoate <=> Urocanate + H2O (R02914, EC 4.2.1.49). Catalysed by urocanate hydratase: hutU (ACQVBX_08490).
- Isocitrate <=> Glyoxylate. Isocitrate <=> Succinate + Glyoxylate (R00479, EC 4.1.3.1). Catalysed by isocitrate/methylisocitrate lyase: aceA.
- dTMP <=> dTDP. ATP + dTMP <=> ADP + dTDP (R02094, EC 2.7.4.9). Catalysed by dTMP kinase: tmk (ACQVBX_03845).
- dTDP <=> dTTP. ATP + dTDP <=> ADP + dTTP (R02093, EC 2.7.4.6). Catalysed by nucleoside-diphosphate kinase: ndk.
- L-Tyrosine <=> 3-(4-Hydroxyphenyl)pyruvate. L-Tyrosine + 2-Oxoglutarate <=> 3-(4-Hydroxyphenyl)pyruvate + L-Glutamate (R00734, EC 2.6.1.9). Catalysed by histidinol-phosphate aminotransferase: hisC.
- 4-Maleylacetoacetate <=> 4-Fumarylacetoacetate (R03181, EC 5.2.1.2). Catalysed by maleylacetoacetate isomerase: maiA (ACQVBX_17780).
- ADP <=> ATP. ATP + NDP <=> ADP + Nucleoside triphosphate (R00331, EC 2.7.4.6). Catalysed by nucleoside-diphosphate kinase: ndk.
- UDP <=> UTP. ATP + UDP <=> ADP + UTP (R00156, EC 2.7.4.6). Catalysed by nucleoside-diphosphate kinase: ndk.
- CTP <=> CDP. ATP + CDP <=> ADP + CTP (R00570, EC 2.7.4.6). Catalysed by nucleoside-diphosphate kinase: ndk.
- Sulfate <=> Adenylyl sulfate. ATP + Sulfate <=> Diphosphate + Adenylyl sulfate (R00529, EC 2.7.7.4). Catalysed by sulfate adenylyltransferase subunit 2: cysD (ACQVBX_17715).
- [Protein]-S8-aminomethyldihydrolipoyllysine + Tetrahydrofolate <=> Dihydrolipoylprotein + 5,10-Methylenetetrahydrofolate + Ammonia (R04125, EC 2.1.2.10). Catalysed by glycine cleavage system T protein (aminomethyltransferase): gcvT.
- Phenylpyruvate <=> L-Phenylalanine. L-Phenylalanine + 2-Oxoglutarate <=> Phenylpyruvate + L-Glutamate (R00694, EC 2.6.1.9). Catalysed by histidinol-phosphate aminotransferase: hisC.
- alpha-D-Glucose 6-phosphate <=> D-Glucose 1-phosphate. D-Glucose 1-phosphate <=> alpha-D-Glucose 6-phosphate (R00959, EC 5.4.2.2). Catalysed by phosphoglucomutase: pgm (ACQVBX_01350).
- D-Glucose 1-phosphate <=> D-Glucose 6-phosphate (R08639, EC 5.4.2.2). Catalysed by phosphoglucomutase: pgm.
- Ubiquinone + NADH + H+ => Ubiquinol + NAD+. Ubiquinone + NADH + H+ + 4 H+ <=> Ubiquinol + NAD+ + 4 H+ (R11945, EC 7.1.1.2). Catalysed by NADH-quinone oxidoreductase subunit H: nuoH (ACQVBX_03900); NADH-quinone oxidoreductase subunit I: nuoI (ACQVBX_03905); NADH-quinone oxidoreductase subunit K: nuoK (ACQVBX_03915).
- Pantetheine 4'-phosphate <=> Dephospho-CoA. Dephospho-CoA + H2O <=> Pantetheine 4'-phosphate + AMP (R03036, EC 3.6.1.9). Catalysed by nucleoside triphosphate diphosphatase: mazG (ACQVBX_11265).
- Poly-beta-hydroxybutyrate <=> (R)-3-((R)-3-Hydroxybutanoyloxy)butanoate. Poly-beta-hydroxybutyrate + H2O <=> Poly[(R)-3-hydroxybutanoate]x + (R)-3-((R)-3-Hydroxybutanoyloxy)butanoate (R05118, EC 3.1.1.75). Catalysed by poly(3-hydroxybutyrate) depolymerase: ACQVBX_00185.
- L-Glutamate <=> L-Glutamine. L-Glutamine + H2O <=> L-Glutamate + Ammonia (R00256, EC 6.3.5.5). Catalysed by carbamoyl-phosphate synthase large subunit: carB.
- L-Glutamate <=> (S)-1-Pyrroline-5-carboxylate. (S)-1-Pyrroline-5-carboxylate + NAD+ + 2 H2O <=> L-Glutamate + NADH + H+ (R00707, EC 1.2.1.88). Catalysed by RHH-type transcriptional regulator, proline utilization regulon repressor / proline dehydrogenase / delta 1-pyrroline-5-carboxylate dehydrogenase: putA.
- L-erythro-4-Hydroxyglutamate <=> L-1-Pyrroline-3-hydroxy-5-carboxylate. L-1-Pyrroline-3-hydroxy-5-carboxylate + NAD+ + 2 H2O <=> L-erythro-4-Hydroxyglutamate + NADH + H+ (R04444, EC 1.2.1.88). Catalysed by RHH-type transcriptional regulator, proline utilization regulon repressor / proline dehydrogenase / delta 1-pyrroline-5-carboxylate dehydrogenase: putA.
- L-erythro-4-Hydroxyglutamate <=> L-1-Pyrroline-3-hydroxy-5-carboxylate. L-1-Pyrroline-3-hydroxy-5-carboxylate + NADP+ + 2 H2O <=> L-erythro-4-Hydroxyglutamate + NADPH + H+ (R04445, EC 1.2.1.88). Catalysed by RHH-type transcriptional regulator, proline utilization regulon repressor / proline dehydrogenase / delta 1-pyrroline-5-carboxylate dehydrogenase: putA.
- L-erythro-4-Hydroxyglutamate <=> L-4-Hydroxyglutamate semialdehyde. L-erythro-4-Hydroxyglutamate + NADH + H+ <=> L-4-Hydroxyglutamate semialdehyde + NAD+ + H2O (R05051, EC 1.2.1.88). Catalysed by RHH-type transcriptional regulator, proline utilization regulon repressor / proline dehydrogenase / delta 1-pyrroline-5-carboxylate dehydrogenase: putA.
- Glycine <=> L-2-Amino-3-oxobutanoic acid. Acetyl-CoA + Glycine <=> CoA + L-2-Amino-3-oxobutanoic acid (R00371, EC 2.3.1.29). Catalysed by glycine C-acetyltransferase: kbl (ACQVBX_09085).
- Acetate <=> Acetyl adenylate. ATP + Acetate <=> Diphosphate + Acetyl adenylate (R00316, EC 6.2.1.1). Catalysed by acetyl-CoA synthetase: acs.
- Acetyl adenylate <=> Acetyl-CoA. Acetyl adenylate + CoA <=> AMP + Acetyl-CoA (R00236, EC 6.2.1.1). Catalysed by acetyl-CoA synthetase: acs.
- Phosphoenolpyruvate <=> Pyruvate. Nucleoside triphosphate + Pyruvate <=> NDP + Phosphoenolpyruvate (R02320, EC 2.7.1.40). Catalysed by pyruvate kinase: pyk.
- Itaconate <=> Itaconyl-CoA. ATP + Itaconate + CoA <=> ADP + Orthophosphate + Itaconyl-CoA (R02404, EC 6.2.1.5). Catalysed by succinyl-CoA synthetase alpha subunit: sucD.
- GTP <=> GMP. GTP + H2O <=> GMP + Diphosphate (R00426, EC 3.6.1.9). Catalysed by nucleoside triphosphate diphosphatase: mazG.
- GDP <=> GTP. GTP + Pyruvate <=> GDP + Phosphoenolpyruvate (R00430, EC 2.7.1.40). Catalysed by pyruvate kinase: pyk.
- Tetrahydrofolate <=> 10-Formyltetrahydrofolate. 10-Formyltetrahydrofolate + H2O <=> Formate + Tetrahydrofolate (R00944, EC 3.5.1.10). Catalysed by formyltetrahydrofolate deformylase: purU (ACQVBX_02320).
- ATP <=> AMP. ATP + H2O <=> AMP + Diphosphate (R00087, EC 3.6.1.9). Catalysed by nucleoside triphosphate diphosphatase: mazG.
- dATP <=> dADP. dATP + Pyruvate <=> dADP + Phosphoenolpyruvate (R01138, EC 2.7.1.40). Catalysed by pyruvate kinase: pyk.
- 3-Methyl-2-oxobutanoic acid <=> [Dihydrolipoyllysine-residue (2-methylpropanoyl)transferase] S-(2-methylpropanoyl)dihydrolipoyllysine. 3-Methyl-2-oxobutanoic acid + Enzyme N6-(lipoyl)lysine <=> [Dihydrolipoyllysine-residue (2-methylpropanoyl)transferase] S-(2-methylpropanoyl)dihydrolipoyllysine + CO2 (R01701, EC 1.2.4.4). Catalysed by 2-oxoisovalerate dehydrogenase E1 component subunit alpha: pdhA.
- 2-Oxobutanoate <=> 2-(alpha-Hydroxypropyl)thiamine diphosphate. 2-Oxobutanoate + Thiamin diphosphate <=> 2-(alpha-Hydroxypropyl)thiamine diphosphate + CO2 (R10996, EC 1.2.4.4). Catalysed by 2-oxoisovalerate dehydrogenase E1 component subunit alpha: pdhA.
- 2-(alpha-Hydroxypropyl)thiamine diphosphate <=> Enzyme N6-(S-propyldihydrolipoyl)lysine. 2-(alpha-Hydroxypropyl)thiamine diphosphate + Enzyme N6-(lipoyl)lysine <=> Enzyme N6-(S-propyldihydrolipoyl)lysine + Thiamin diphosphate (R10997, EC 1.2.4.4). Catalysed by 2-oxoisovalerate dehydrogenase E1 component subunit alpha: pdhA.
- (S)-3-Methyl-2-oxopentanoic acid <=> [Dihydrolipoyllysine-residue (2-methylpropanoyl)transferase] S-(2-methylbutanoyl)dihydrolipoyllysine. (S)-3-Methyl-2-oxopentanoic acid + Enzyme N6-(lipoyl)lysine <=> [Dihydrolipoyllysine-residue (2-methylpropanoyl)transferase] S-(2-methylbutanoyl)dihydrolipoyllysine + CO2 (R04225, EC 1.2.4.4). Catalysed by 2-oxoisovalerate dehydrogenase E1 component subunit alpha: pdhA.
- CTP <=> CMP. CTP + H2O <=> CMP + Diphosphate (R00515, EC 3.6.1.9). Catalysed by nucleoside triphosphate diphosphatase: mazG.
- dCTP <=> dUTP. dCTP + H2O <=> dUTP + Ammonia (R02325, EC 3.5.4.13). Catalysed by dCTP deaminase: dcd (ACQVBX_08825).
- dUDP <=> dUMP. ATP + dUMP <=> ADP + dUDP (R02098, EC 2.7.4.9). Catalysed by dTMP kinase: tmk.
- alpha-D-Ribose 1-phosphate <=> D-Ribose 5-phosphate (R01057, EC 5.4.2.2). Catalysed by phosphoglucomutase: pgm.
- UMP <=> UTP. UTP + H2O <=> UMP + Diphosphate (R00662, EC 3.6.1.9). Catalysed by nucleoside triphosphate diphosphatase: mazG.
- UDP-glucose <=> D-Glucose 1-phosphate. UDP-glucose + H2O <=> UMP + D-Glucose 1-phosphate (R00287, EC 3.6.1.9). Catalysed by nucleoside triphosphate diphosphatase: mazG.
- Nicotinate D-ribonucleotide <=> Deamino-NAD+. Deamino-NAD+ + H2O <=> AMP + Nicotinate D-ribonucleotide (R03004, EC 3.6.1.9). Catalysed by nucleoside triphosphate diphosphatase: mazG.
- dGDP <=> dGTP. dGTP + Pyruvate <=> dGDP + Phosphoenolpyruvate (R01858, EC 2.7.1.40). Catalysed by pyruvate kinase: pyk.
- Links Enzyme N6-(lipoyl)lysine + 4-Methyl-2-oxopentanoate and [Dihydrolipoyllysine-residue (2-methylpropanoyl)transferase] S-(3-methylbutanoyl)dihydrolipoyllysine. 4-Methyl-2-oxopentanoate + Enzyme N6-(lipoyl)lysine <=> [Dihydrolipoyllysine-residue (2-methylpropanoyl)transferase] S-(3-methylbutanoyl)dihydrolipoyllysine + CO2 (R01702, EC 1.2.4.4). Catalysed by 2-oxoisovalerate dehydrogenase E1 component subunit alpha: pdhA.
- dTTP <=> dTMP. dTTP + H2O <=> dTMP + Diphosphate (R11323, EC 3.6.1.9). Catalysed by nucleoside triphosphate diphosphatase: mazG.
- Propanoate <=> Propanoyl-CoA. ATP + Propanoate + CoA <=> AMP + Diphosphate + Propanoyl-CoA (R00925, EC 6.2.1.1, 6.2.1.17). Catalysed by acetyl-CoA synthetase: acs; propionyl-CoA synthetase: prpE (ACQVBX_09195).
- L-Glutamate 5-semialdehyde <=> L-Glutamate. L-Glutamate 5-semialdehyde + NAD+ + H2O <=> L-Glutamate + NADH + H+ (R00245, EC 1.2.1.88). Catalysed by RHH-type transcriptional regulator, proline utilization regulon repressor / proline dehydrogenase / delta 1-pyrroline-5-carboxylate dehydrogenase: putA.
- sn-Glycerol 3-phosphate <=> Glycerol. ATP + Glycerol <=> ADP + sn-Glycerol 3-phosphate (R00847, EC 2.7.1.30). Catalysed by glycerol kinase: glpK (ACQVBX_00615).
- ITP <=> IMP. ITP + H2O <=> IMP + Diphosphate (R00720, EC 3.6.1.66, 3.6.1.8). Catalysed by nucleoside triphosphate diphosphatase: mazG.
- ITP <=> IDP. ATP + IDP <=> ADP + ITP (R00722, EC 2.7.4.6). Catalysed by nucleoside-diphosphate kinase: ndk.
- Nicotinamide D-ribonucleotide <=> NAD+. NAD+ + H2O <=> AMP + Nicotinamide D-ribonucleotide (R00103, EC 3.6.1.9). Catalysed by nucleoside triphosphate diphosphatase: mazG.
- Carbamate <=> Carbamoyl phosphate. ATP + Carbamate <=> ADP + Carbamoyl phosphate (R01395, EC 6.3.5.5). Catalysed by carbamoyl-phosphate synthase large subunit: carB.

[Other genes on the map]
- atpA (ACQVBX_14000): F-type H+/Na+-transporting ATPase subunit alpha [K02111; EC 7.1.2.2, 7.2.2.1]
- atpD (ACQVBX_13990): F-type H+/Na+-transporting ATPase subunit beta [K02112; EC 7.1.2.2, 7.2.2.1]

The pathway described above: Metabolic pathways - Dyella thailandensis
KEGG pathway dtd01100
Class: Pathway map

[Modules complete in this genome]
- De novo purine biosynthesis, PRPP + glutamine => IMP (M00048)
- NADH:quinone oxidoreductase, prokaryotes (M00144)
- F-type ATPase, prokaryotes and chloroplasts (M00157)
- Proline degradation, proline => glutamate (M00970)
- UDP-GlcNAc biosynthesis, prokaryotes, Fru-6P => UDP-GlcNAc (M00909)
- UDP-MurNAc biosynthesis, Fru-6P => UDP-MurNAc (M00995)
- PreQ1 biosynthesis, GTP => 7-Aminomethyl-7-deazaguanine (M00988)
